One subsystem of AcholeplasmataceaeBacterium.mdl (vicru93/Community-scale-metabolic-modelling-in-AD), a genome-scale metabolic model of an organism or community that the file does not name: 57 reactions and 63 genes.
The model file names no subsystems; reactions are grouped by the subsystem or pathway that their identifiers have in BiGG, VMH, KEGG or MetaCyc, so a group may be only a fragment of its pathway.

1. ATP:CMP phosphotransferase, EC 2.7.4.25, 2.7.4.14
   ATP + CMP + H+ <=> ADP + CDP  (cytosol)
   Genes: REF_Acholeplasmataceae_bacterium_RAST.CDS.964 and REF_Acholeplasmataceae_bacterium_RAST.CDS.964_mRNA

2. 2'-Deoxycytidine diphosphate:oxidized-thioredoxin 2'-oxidoreductase, EC 1.17.4.1
   CDP + trdrd => H2O + dCDP + trdox  (cytosol)
   Genes: REF_Acholeplasmataceae_bacterium_RAST.CDS.139_mRNA and REF_Acholeplasmataceae_bacterium_RAST.CDS.138_mRNA and REF_Acholeplasmataceae_bacterium_RAST.CDS.139 and REF_Acholeplasmataceae_bacterium_RAST.CDS.138

3. ATP:dCMP phosphotransferase, EC 2.7.4.25, 2.7.4.14
   ATP + H+ + dCMP <=> ADP + dCDP  (cytosol)
   Genes: REF_Acholeplasmataceae_bacterium_RAST.CDS.964 and REF_Acholeplasmataceae_bacterium_RAST.CDS.964_mRNA

4. dCTP:cytidine 5'-phosphotransferase, EC 2.7.1.48
   dCTP + Cytidine <=> CMP + H+ + dCDP  (cytosol)
   Genes: (REF_Acholeplasmataceae_bacterium_RAST.CDS.242_mRNA and REF_Acholeplasmataceae_bacterium_RAST.CDS.242) or (REF_Acholeplasmataceae_bacterium_RAST.CDS.678 and REF_Acholeplasmataceae_bacterium_RAST.CDS.678_mRNA)

5. dCTP:uridine 5'-phosphotransferase, EC 2.7.1.48
   Uridine + dCTP <=> H+ + UMP + dCDP  (cytosol)
   Genes: (REF_Acholeplasmataceae_bacterium_RAST.CDS.242_mRNA and REF_Acholeplasmataceae_bacterium_RAST.CDS.242) or (REF_Acholeplasmataceae_bacterium_RAST.CDS.678 and REF_Acholeplasmataceae_bacterium_RAST.CDS.678_mRNA)

6. dATP:uridine 5'-phosphotransferase, EC 2.7.1.48
   dATP + Uridine <=> H+ + UMP + dADP  (cytosol)
   Genes: (REF_Acholeplasmataceae_bacterium_RAST.CDS.242_mRNA and REF_Acholeplasmataceae_bacterium_RAST.CDS.242) or (REF_Acholeplasmataceae_bacterium_RAST.CDS.678 and REF_Acholeplasmataceae_bacterium_RAST.CDS.678_mRNA)

7. Uridine 5'-monophosphate phosphohydrolase, EC 3.1.3.5
   H2O + UMP => Phosphate + Uridine  (cytosol)
   Genes: REF_Acholeplasmataceae_bacterium_RAST.CDS.767_mRNA and REF_Acholeplasmataceae_bacterium_RAST.CDS.767

8. dTTP:uridine 5'-phosphotransferase, EC 2.7.1.48
   Uridine + TTP => H+ + UMP + dTDP  (cytosol)
   Genes: (REF_Acholeplasmataceae_bacterium_RAST.CDS.242_mRNA and REF_Acholeplasmataceae_bacterium_RAST.CDS.242) or (REF_Acholeplasmataceae_bacterium_RAST.CDS.678 and REF_Acholeplasmataceae_bacterium_RAST.CDS.678_mRNA)

9. dGTP:uridine 5'-phosphotransferase, EC 2.7.1.48
   dGTP + Uridine <=> H+ + UMP + dGDP  (cytosol)
   Genes: (REF_Acholeplasmataceae_bacterium_RAST.CDS.242_mRNA and REF_Acholeplasmataceae_bacterium_RAST.CDS.242) or (REF_Acholeplasmataceae_bacterium_RAST.CDS.678 and REF_Acholeplasmataceae_bacterium_RAST.CDS.678_mRNA)

10. ATP:UMP phosphotransferase, EC 2.7.4.22, 2.7.4.14, 2.7.4.4
   ATP + H+ + UMP <=> ADP + UDP  (cytosol)
   Genes: REF_Acholeplasmataceae_bacterium_RAST.CDS.226

11. dUTP:uridine 5'-phosphotransferase, EC 2.7.1.48
   Uridine + dUTP <=> H+ + UMP + dUDP  (cytosol)
   Genes: (REF_Acholeplasmataceae_bacterium_RAST.CDS.242_mRNA and REF_Acholeplasmataceae_bacterium_RAST.CDS.242) or (REF_Acholeplasmataceae_bacterium_RAST.CDS.678 and REF_Acholeplasmataceae_bacterium_RAST.CDS.678_mRNA)

12. ITP:uridine 5'-phosphotransferase, EC 2.7.1.48
   ITP + Uridine <=> H+ + IDP + UMP  (cytosol)
   Genes: REF_Acholeplasmataceae_bacterium_RAST.CDS.242_mRNA and REF_Acholeplasmataceae_bacterium_RAST.CDS.242

13. ITP:cytidine 5'-phosphotransferase, EC 2.7.1.48
   ITP + Cytidine <=> CMP + H+ + IDP  (cytosol)
   Genes: REF_Acholeplasmataceae_bacterium_RAST.CDS.242_mRNA and REF_Acholeplasmataceae_bacterium_RAST.CDS.242

14. dUTP:cytidine 5'-phosphotransferase, EC 2.7.1.48
   dUTP + Cytidine <=> CMP + H+ + dUDP  (cytosol)
   Genes: (REF_Acholeplasmataceae_bacterium_RAST.CDS.242_mRNA and REF_Acholeplasmataceae_bacterium_RAST.CDS.242) or (REF_Acholeplasmataceae_bacterium_RAST.CDS.678 and REF_Acholeplasmataceae_bacterium_RAST.CDS.678_mRNA)

15. ATP:dUMP phosphotransferase, EC 2.7.4.9, 2.7.4.4
   ATP + H+ + dUMP <=> ADP + dUDP  (cytosol)
   Genes: REF_Acholeplasmataceae_bacterium_RAST.CDS.1679 and REF_Acholeplasmataceae_bacterium_RAST.CDS.1679_mRNA

16. dGTP:cytidine 5'-phosphotransferase, EC 2.7.1.48
   dGTP + Cytidine <=> CMP + H+ + dGDP  (cytosol)
   Genes: (REF_Acholeplasmataceae_bacterium_RAST.CDS.242_mRNA and REF_Acholeplasmataceae_bacterium_RAST.CDS.242) or (REF_Acholeplasmataceae_bacterium_RAST.CDS.678 and REF_Acholeplasmataceae_bacterium_RAST.CDS.678_mRNA)

17. ATP:dTMP phosphotransferase, EC 2.7.4.13, 2.7.4.12, 2.7.4.9
   ATP + H+ + dTMP <=> ADP + dTDP  (cytosol)
   Genes: REF_Acholeplasmataceae_bacterium_RAST.CDS.1679 and REF_Acholeplasmataceae_bacterium_RAST.CDS.1679_mRNA

18. ATP:dTDP phosphotransferase, EC 2.7.4.6
   ATP + dTDP => ADP + TTP  (cytosol)

19. dTTP:cytidine 5'-phosphotransferase, EC 2.7.1.48
   TTP + Cytidine => CMP + H+ + dTDP  (cytosol)
   Genes: (REF_Acholeplasmataceae_bacterium_RAST.CDS.242_mRNA and REF_Acholeplasmataceae_bacterium_RAST.CDS.242) or (REF_Acholeplasmataceae_bacterium_RAST.CDS.678 and REF_Acholeplasmataceae_bacterium_RAST.CDS.678_mRNA)

20. UTP:uridine 5'-phosphotransferase, EC 2.7.1.48
   UTP + Uridine => UDP + H+ + UMP  (cytosol)
   Genes: (REF_Acholeplasmataceae_bacterium_RAST.CDS.242_mRNA and REF_Acholeplasmataceae_bacterium_RAST.CDS.242) or (REF_Acholeplasmataceae_bacterium_RAST.CDS.678 and REF_Acholeplasmataceae_bacterium_RAST.CDS.678_mRNA)

21. Uridine:phosphate alpha-D-ribosyltransferase, EC 2.4.2.2, 2.4.2.3
   Phosphate + Uridine <=> Uracil + Ribose 1-phosphate  (cytosol)
   Genes: REF_Acholeplasmataceae_bacterium_RAST.CDS.754 and REF_Acholeplasmataceae_bacterium_RAST.CDS.754_mRNA

22. uracil hydro-lyase (adding D-ribose 5-phosphate;pseudouridine-5'-phosphate-forming), EC 3.2.-.-, 4.2.1.70
   Uracil + ribose-5-phosphate => H2O + Pseudouridine 5'-phosphate  (cytosol)
   Genes: REF_Acholeplasmataceae_bacterium_RAST.CDS.1278 and REF_Acholeplasmataceae_bacterium_RAST.CDS.1278_mRNA

23. UMP:diphosphate phospho-alpha-D-ribosyltransferase, EC 2.4.2.9
   Uracil + PRPP => PPi + H+ + UMP  (cytosol)
   Genes: REF_Acholeplasmataceae_bacterium_RAST.CDS.1249_mRNA and REF_Acholeplasmataceae_bacterium_RAST.CDS.1306 and REF_Acholeplasmataceae_bacterium_RAST.CDS.1249 and REF_Acholeplasmataceae_bacterium_RAST.CDS.1306_mRNA

24. deoxyuridine:orthophosphate 2-deoxy-D-ribosyltransferase, EC 2.4.2.4, 2.4.2.3, 2.4.2.1, 2.4.2.23
   Phosphate + Deoxyuridine <=> Uracil + deoxyribose-1-phosphate  (cytosol)
   Genes: (REF_Acholeplasmataceae_bacterium_RAST.CDS.763 and REF_Acholeplasmataceae_bacterium_RAST.CDS.763_mRNA) or (REF_Acholeplasmataceae_bacterium_RAST.CDS.754 and REF_Acholeplasmataceae_bacterium_RAST.CDS.754_mRNA)

25. thymidine:phosphate deoxy-alpha-D-ribosyltransferase, EC 2.4.2.4, 2.4.2.2
   Phosphate + Thymidine <=> Thymine + deoxyribose-1-phosphate  (cytosol)
   Genes: REF_Acholeplasmataceae_bacterium_RAST.CDS.754 and REF_Acholeplasmataceae_bacterium_RAST.CDS.754_mRNA

26. Cytidine:orthophosphate alpha-D-ribosyltransferase, EC 2.4.2.2
   Phosphate + Cytidine <=> Cytosine + Ribose 1-phosphate  (cytosol)
   Genes: REF_Acholeplasmataceae_bacterium_RAST.CDS.754 and REF_Acholeplasmataceae_bacterium_RAST.CDS.754_mRNA

27. GTP:uridine 5'-phosphotransferase, EC 2.7.1.48
   GTP + Uridine => GDP + H+ + UMP  (cytosol)
   Genes: REF_Acholeplasmataceae_bacterium_RAST.CDS.242_mRNA and REF_Acholeplasmataceae_bacterium_RAST.CDS.242

28. ATP:uridine 5'-phosphotransferase, EC 2.7.1.48
   ATP + Uridine => ADP + H+ + UMP  (cytosol)
   Genes: REF_Acholeplasmataceae_bacterium_RAST.CDS.242_mRNA and REF_Acholeplasmataceae_bacterium_RAST.CDS.242

29. dATP:cytidine 5'-phosphotransferase, EC 2.7.1.48
   dATP + Cytidine <=> CMP + H+ + dADP  (cytosol)
   Genes: (REF_Acholeplasmataceae_bacterium_RAST.CDS.242_mRNA and REF_Acholeplasmataceae_bacterium_RAST.CDS.242) or (REF_Acholeplasmataceae_bacterium_RAST.CDS.678 and REF_Acholeplasmataceae_bacterium_RAST.CDS.678_mRNA)

30. NADPH:oxidized-thioredoxin oxidoreductase, EC 1.8.1.9, 1.6.4.5
   NADPH + H+ + trdox <=> NADP + trdrd  (cytosol)
   Genes: REF_Acholeplasmataceae_bacterium_RAST.CDS.1457_mRNA and REF_Acholeplasmataceae_bacterium_RAST.CDS.490 and REF_Acholeplasmataceae_bacterium_RAST.CDS.1673 and REF_Acholeplasmataceae_bacterium_RAST.CDS.1457 and REF_Acholeplasmataceae_bacterium_RAST.CDS.1673_mRNA and REF_Acholeplasmataceae_bacterium_RAST.CDS.490_mRNA

31. 2'-Deoxyuridine 5'-diphosphate:oxidized-thioredoxin 2'-oxidoreductase, EC 1.17.4.1
   UDP + trdrd => H2O + dUDP + trdox  (cytosol)
   Genes: REF_Acholeplasmataceae_bacterium_RAST.CDS.139_mRNA and REF_Acholeplasmataceae_bacterium_RAST.CDS.138_mRNA and REF_Acholeplasmataceae_bacterium_RAST.CDS.139 and REF_Acholeplasmataceae_bacterium_RAST.CDS.138

32. 2'-Deoxycytidine 5'-monophosphate phosphohydrolase, EC 3.1.3.-, 3.1.3.5
   H2O + dCMP => Phosphate + Deoxycytidine  (cytosol)
   Genes: REF_Acholeplasmataceae_bacterium_RAST.CDS.767_mRNA and REF_Acholeplasmataceae_bacterium_RAST.CDS.767

33. Deoxycytidine aminohydrolase, EC 3.5.4.14, 3.5.4.5
   H2O + H+ + Deoxycytidine => NH3 + Deoxyuridine  (cytosol)
   Genes: REF_Acholeplasmataceae_bacterium_RAST.CDS.1107 and REF_Acholeplasmataceae_bacterium_RAST.CDS.1107_mRNA

34. ATP:deoxyuridine 5'-phosphotransferase, EC 2.7.1.21
   ATP + Deoxyuridine => ADP + H+ + dUMP  (cytosol)
   Genes: REF_Acholeplasmataceae_bacterium_RAST.CDS.1624_mRNA and REF_Acholeplasmataceae_bacterium_RAST.CDS.1624

35. 2'-Deoxyuridine 5'-monophosphate phosphohydrolase, EC 3.1.3.5
   H2O + dUMP => Phosphate + Deoxyuridine  (cytosol)
   Genes: REF_Acholeplasmataceae_bacterium_RAST.CDS.767_mRNA and REF_Acholeplasmataceae_bacterium_RAST.CDS.767

36. 5,10-Methylenetetrahydrofolate:dUMP C-methyltransferase, EC 2.1.1.45
   5-10-Methylenetetrahydrofolate + dUMP => dTMP + Dihydrofolate  (cytosol)
   Genes: REF_Acholeplasmataceae_bacterium_RAST.CDS.758 and REF_Acholeplasmataceae_bacterium_RAST.CDS.758_mRNA

37. Thymidylate 5'-phosphohydrolase, EC 3.1.3.35, 3.1.3.5
   H2O + dTMP => Phosphate + Thymidine  (cytosol)
   Genes: REF_Acholeplasmataceae_bacterium_RAST.CDS.767_mRNA and REF_Acholeplasmataceae_bacterium_RAST.CDS.767

38. ATP:thymidine 5'-phosphotransferase, EC 2.7.1.21
   ATP + Thymidine => ADP + H+ + dTMP  (cytosol)
   Genes: REF_Acholeplasmataceae_bacterium_RAST.CDS.1624_mRNA and REF_Acholeplasmataceae_bacterium_RAST.CDS.1624

39. dCMP aminohydrolase, EC 3.5.4.12
   H2O + H+ + dCMP => NH3 + dUMP  (cytosol)
   Genes: REF_Acholeplasmataceae_bacterium_RAST.CDS.735_mRNA and REF_Acholeplasmataceae_bacterium_RAST.CDS.735

40. (S)-Dihydroorotate amidohydrolase, EC 3.5.2.3
   H2O + S-Dihydroorotate <=> H+ + N-Carbamoyl-L-aspartate  (cytosol)
   Genes: REF_Acholeplasmataceae_bacterium_RAST.CDS.1365 and REF_Acholeplasmataceae_bacterium_RAST.CDS.1365_mRNA

41. 2',3'-Cyclic CMP 3'-nucleotidohydrolase, EC 3.1.4.16
   H2O + 2',3'-Cyclic CMP => H+ + 3'-CMP  (cytosol)
   Genes: REF_Acholeplasmataceae_bacterium_RAST.CDS.337 and REF_Acholeplasmataceae_bacterium_RAST.CDS.337_mRNA

42. ATP:pseudouridine 5'-phosphotransferase, EC 2.7.1.83
   ATP + Pseudouridine => ADP + H+ + Pseudouridine 5'-phosphate  (cytosol)
   Genes: REF_Acholeplasmataceae_bacterium_RAST.CDS.1279 and REF_Acholeplasmataceae_bacterium_RAST.CDS.1279_mRNA

43. Cytidine-5'-monophosphate phosphohydrolase, EC 3.1.3.91, 3.1.3.5
   H2O + CMP => Phosphate + Cytidine  (cytosol)
   Genes: REF_Acholeplasmataceae_bacterium_RAST.CDS.767_mRNA and REF_Acholeplasmataceae_bacterium_RAST.CDS.767

44. GTP:cytidine 5'-phosphotransferase, EC 2.7.1.-, 2.7.1.48
   GTP + Cytidine => GDP + CMP + H+  (cytosol)
   Genes: REF_Acholeplasmataceae_bacterium_RAST.CDS.242_mRNA and REF_Acholeplasmataceae_bacterium_RAST.CDS.242

45. ATP:cytidine 5'-phosphotransferase, EC 2.7.1.213, 2.7.1.-, 2.7.1.48
   ATP + Cytidine => ADP + CMP + H+  (cytosol)
   Genes: REF_Acholeplasmataceae_bacterium_RAST.CDS.242_mRNA and REF_Acholeplasmataceae_bacterium_RAST.CDS.242

46. UTP:cytidine 5'-phosphotransferase, EC 2.7.1.48
   UTP + Cytidine => UDP + CMP + H+  (cytosol)
   Genes: REF_Acholeplasmataceae_bacterium_RAST.CDS.242_mRNA and REF_Acholeplasmataceae_bacterium_RAST.CDS.242

47. Cytidine aminohydrolase, EC 3.5.4.5
   H2O + H+ + Cytidine => NH3 + Uridine  (cytosol)
   Genes: REF_Acholeplasmataceae_bacterium_RAST.CDS.1107 and REF_Acholeplasmataceae_bacterium_RAST.CDS.1107_mRNA

48. 2',3'-Cyclic UMP 3'-nucleotidohydrolase, EC 3.1.4.16
   H2O + 2',3'-Cyclic UMP => H+ + 3'-UMP  (cytosol)
   Genes: REF_Acholeplasmataceae_bacterium_RAST.CDS.337 and REF_Acholeplasmataceae_bacterium_RAST.CDS.337_mRNA

49. hydrogen-carbonate:L-glutamine amido-ligase (ADP-forming, carbamate-phosphorylating), EC 6.3.5.5
   H2O + 2 ATP + L-Glutamine + H2CO3 => 2 ADP + Phosphate + L-Glutamate + 2 H+ + Carbamoylphosphate  (cytosol)
   Genes: REF_Acholeplasmataceae_bacterium_RAST.CDS.1351_mRNA and REF_Acholeplasmataceae_bacterium_RAST.CDS.1352_mRNA and REF_Acholeplasmataceae_bacterium_RAST.CDS.1351 and REF_Acholeplasmataceae_bacterium_RAST.CDS.1352

50. Carbamoyl-phosphate:L-aspartate carbamoyltransferase, EC 2.1.3.2
   L-Aspartate + Carbamoylphosphate => Phosphate + H+ + N-Carbamoyl-L-aspartate  (cytosol)
   Genes: REF_Acholeplasmataceae_bacterium_RAST.CDS.1366_mRNA and REF_Acholeplasmataceae_bacterium_RAST.CDS.1366

51. (S)-dihydroorotate:NAD+ oxidoreductase, EC 1.3.3.2, 1.3.1.14
   NAD + S-Dihydroorotate <=> NADH + H+ + Orotate  (cytosol)
   Genes: (REF_Acholeplasmataceae_bacterium_RAST.CDS.1364_mRNA and REF_Acholeplasmataceae_bacterium_RAST.CDS.1364) or (REF_Acholeplasmataceae_bacterium_RAST.CDS.1363_mRNA and REF_Acholeplasmataceae_bacterium_RAST.CDS.1363)

52. Orotidine-5'-phosphate:diphosphate phospho-alpha-D-ribosyl-transferase, EC 2.4.2.10
   PRPP + Orotate => PPi + H+ + Orotidylic acid  (cytosol)
   Genes: REF_Acholeplasmataceae_bacterium_RAST.CDS.1361 and REF_Acholeplasmataceae_bacterium_RAST.CDS.1361_mRNA

53. orotidine-5'-phosphate carboxy-lyase (UMP-forming), EC 4.1.1.23
   H+ + Orotidylic acid => CO2 + UMP  (cytosol)
   Genes: REF_Acholeplasmataceae_bacterium_RAST.CDS.1362_mRNA and REF_Acholeplasmataceae_bacterium_RAST.CDS.1362

54. dUTP nucleotidohydrolase, EC 3.6.1.23, 3.6.1.19
   H2O + dUTP => PPi + 2 H+ + dUMP  (cytosol)
   Genes: REF_Acholeplasmataceae_bacterium_RAST.CDS.223 and REF_Acholeplasmataceae_bacterium_RAST.CDS.223_mRNA

55. ATP:UDP phosphotransferase, EC 2.7.4.6
   ATP + UDP => ADP + UTP  (cytosol)

56. UTP:L-glutamine amido-ligase (ADP-forming), EC 6.3.4.2
   H2O + ATP + L-Glutamine + UTP => ADP + Phosphate + L-Glutamate + CTP + 2 H+  (cytosol)
   Genes: REF_Acholeplasmataceae_bacterium_RAST.CDS.1577_mRNA and REF_Acholeplasmataceae_bacterium_RAST.CDS.1577

57. UTP:ammonia ligase(ADP-forming), EC 6.3.4.2
   ATP + NH3 + UTP => ADP + Phosphate + CTP + 2 H+  (cytosol)
   Genes: REF_Acholeplasmataceae_bacterium_RAST.CDS.1577_mRNA and REF_Acholeplasmataceae_bacterium_RAST.CDS.1577

Subsystem: Pyrimidine metabolism